allOutput (diCenzo-GC/Rhizobium_review_article): Valine, leucine and isoleucine degradation
Organism: an organism or community that the file does not name
3 reactions and 2 genes.
The model file names no subsystems; reactions are grouped by the subsystem or pathway that their identifiers have in BiGG, VMH, KEGG or MetaCyc, so a group may be only a fragment of its pathway.

1. Isoleucine aminotransferase (rxn01575), EC 2.6.1.42
   2-Oxoglutarate + L-Isoleucine ⇌ L-Glutamate + 3MOP  (cytosol)
   Genes: smc00042 or smc02896
   Note: PROTEIN_ASSOCIATION:(IlvE2 or IlvE1);KEGG_RID:R02199;PROTEIN_CLASS:2.6.1.42;SUPPORT_LEVEL:Predicted;REFERENCES:;Mutants of either just ilvE2 or ilvE1 are prototrophs (de las Nieves Peltzer et al 2008), and so both may catalyze this reaction.

2. Valine aminotransferase (rxn00903), EC 2.6.1.42, 2.6.1.6
   2-Oxoglutarate + L-Valine ⇌ L-Glutamate + 3-Methyl-2-oxobutanoate  (cytosol)
   Genes: smc00042 or smc02896
   Note: PROTEIN_ASSOCIATION:(IlvE2 or IlvE1);KEGG_RID:R01214;PROTEIN_CLASS:2.6.1.6;SUPPORT_LEVEL:Predicted;REFERENCES:;Mutants of either just ilvE2 or ilvE1 are prototrophs (de las Nieves Peltzer et al 2008), and so both may catalyze this reaction

3. Leucine aminotransferase (rxn00806), EC 2.6.1.42, 2.6.1.6, 2.6.1.67
   2-Oxoglutarate + L-Leucine ⇌ L-Glutamate + 4MOP  (cytosol)
   Genes: smc00042 or smc02896
   Note: PROTEIN_ASSOCIATION:(IlvE2 or IlvE1);KEGG_RID:R01090;PROTEIN_CLASS:2.6.1.6;SUPPORT_LEVEL:Predicted;REFERENCES:;Mutants of either just ilvE2 or ilvE1 are prototrophs (de las Nieves Peltzer et al 2008), and so both may catalyze this reaction